Glycolysis/gluconeogenesis in Homo sapiens
Subsystem of Recon3D (draeger-lab/ModelPolisher), a genome-scale metabolic model of Homo sapiens. It holds 42 reactions and 79 genes.

reaction | equation | compartment | EC | gene rule | PMID
Alcohol Dehydrogenase, Forward Rxn (Ethanol -> Acetaldehyde) | NAD+ + Ethanol => H+ + NADH + Acetaldehyde | cytosol | 1.1.1.1 | (ADH1B and ADH1C) or ADHFE1 or (ADH1B and ADH1A) or ADH4 or ADH6 or PTGR3 or ADH1C or ADH1A or ADH5 or ADH1B or ADH1C or PTGR3 or ADH7 or (ADH1C and ADH1A) | 11762128, 12592711
Aldehyde Dehydrogenase (Acetaldehyde, NADP) | H2O + NADP+ + Acetaldehyde => 2 H+ + NADPH + Acetate | cytosol | 1.2.1.4 | ALDH9A1 or ALDH3B1 or ALDH3A1 or ALDH1A2 or ALDH1A2 or ALDH3B2 or ALDH1A2 or ALDH3A2 or ALDH1B1 | 12616643
Acetyl Coenzyme A Synthetase | ATP + CoA + Acetate => Acetyl Coenzyme A + AMP + Diphosphate | cytosol | 6.2.1.1 | AACS or ACSS2 or ACSS2 | 10843999, 12623130
Aldehyde Dehydrogenase (Acetaldehyde, NAD) | H2O + NAD+ + Acetaldehyde => 2 H+ + NADH + Acetate | cytosol | 1.2.1.3 | ALDH3A1 or ALDH7A1 or ALDH1A2 or ALDH3A2 or ALDH3B2 or ALDH1A2 or ALDH3B1 or ALDH1A1 or ALDH1A2 or ALDH9A1 or ALDH1A3 or ALDH1B1 | 12616643
Alcohol Dehydrogenase (Ethanol, NADP), Forward Reaction | NADP+ + Ethanol => H+ + NADPH + Acetaldehyde | cytosol | 1.1.1.2 | AKR1A1 or AKR1A1 | 11003211, 14576493, 19382904, 19382905
Aldehyde Dehydrogenase (Acetylaldehyde, NAD), Mitochondrial | H2O + NAD+ + Acetaldehyde => 2 H+ + NADH + Acetate | mitochondrion | 1.2.1.3 | ALDH1B1 or ALDH2 | 18983992, 18983993, 19382904, 19382905
Acetyl Coenzyme A Synthetase | CoA + ATP + Acetate => Acetyl Coenzyme A + AMP + Diphosphate | mitochondrion | 6.2.1.1 | ACSS1 | 11150295, 4326157
Catalase A, Peroxisomal (Ethanol) | Hydrogen Peroxide + Ethanol => Acetaldehyde + 2 H2O | peroxisome | 1.11.1.6 | CAT | 19382904, 19382905, 8769411
Ethanol Monooxygenase | Oxygen + H+ + NADPH + Ethanol => 2 H2O + NADP+ + Acetaldehyde | cytosol | - | CYP2E1 | 10620320, 17084996, 17084997
Glycerol-3-Phosphate Dehydrogenase (FAD), Mitochondrial | FAD [mitochondrion] + Glycerol 3-Phosphate [cytosol] => FADH2 [mitochondrion] + Dihydroxyacetone Phosphate [cytosol] | several | 1.1.99.5 | GPD2 | 11385633, 8549872
Fructose-Bisphosphate Aldolase | D-Fructose 1,6-Bisphosphate <=> Dihydroxyacetone Phosphate + Glyceraldehyde 3-Phosphate | cytosol | 4.1.2.13 | ALDOA or ALDOA or ALDOA or ALDOC or ALDOB | 12626877, 6765112
Triose-Phosphate Isomerase | Dihydroxyacetone Phosphate <=> Glyceraldehyde 3-Phosphate | cytosol | 5.3.1.1 | TPI1 or TPI1P2 | 18456264, 18840520, 2579079, 999837
Glyceraldehyde-3-Phosphate Dehydrogenase | Orthophosphate + NAD+ + Glyceraldehyde 3-Phosphate <=> H+ + NADH + 3-Phospho-D-Glyceroyl Phosphate | cytosol | 1.2.1.12 | GAPDH or GAPDHS | 10714828
Diphosphoglyceromutase | 3-Phospho-D-Glyceroyl Phosphate <=> H+ + 2,3-Bisphosphonato-D-Glycerate | cytosol | 5.4.2.1 | BPGM or PGAM1 or PGAM2 or PGAM2 or BPGM | 15949708, 17052986
Diphosphoglycerate Phosphatase | H2O + 2,3-Bisphosphonato-D-Glycerate => Orthophosphate + 3-Phospho-D-Glycerate | cytosol | 5.4.2.4 | BPGM or PGAM1 or PGAM2 or PGAM2 or BPGM | 15949708, 17052986
Phosphoglycerate Kinase | ATP + 3-Phospho-D-Glycerate <=> ADP + 3-Phospho-D-Glyceroyl Phosphate | cytosol | 2.7.2.3 | PGK1 or MIA3 or PGK2 | -
Acylphosphatase | H2O + 3-Phospho-D-Glyceroyl Phosphate => H+ + Orthophosphate + 3-Phospho-D-Glycerate | cytosol | 3.6.1.7 | RWDD2A or ACYP2 or ACYP1 or ACYP1 | 3039264, 7796909
Phosphoglycerate Mutase | 2-Phospho-D-Glycerate <=> 3-Phospho-D-Glycerate | cytosol | 5.4.2.1 | BPGM or PGAM1 or PGAM2 or PGAM2 or BPGM | 254224, 28245076, 28245077
Pyruvate Dehydrogenase | NAD+ + CoA + Pyruvate => NADH + CO2 + Acetyl Coenzyme A | mitochondrion | 1.2.1, 1.2.1.51, 1.2.4.1 | (DLD and PDHX) and (PDHA2 and PDHB) and (DLAT) or (DLD and PDHX) and (PDHA1 and PDHB) and (DLAT) | 12372595, 16436377
Phosphoenolpyruvate Carboxykinase (GTP) | GTP + Oxaloacetate => CO2 + GDP + Phosphoenolpyruvate | mitochondrion | 4.1.1.32 | PCK2 or PCK1 | 8645161
(S)-Lactate:NAD+ Oxidoreductase | NAD+ + (S)-Lactate <=> H+ + NADH + Pyruvate | peroxisome | 1.1.1.27 | LDHB or LDHA or LDHC | 12042361, 17045662, 7449128, 9927705
Sn-Glycerol-3-Phosphate:NAD+ 2-Oxidoreductase | NAD+ + Glycerol 3-Phosphate <=> H+ + NADH + Dihydroxyacetone Phosphate | peroxisome | 1.1.1.8 | GPD1 | 17045662, 7772607
Hexokinase | Iinosine-5'-Triphosphate + D-Glucose => H+ + Inosine-5'-Diphosphate + D-Glucose 6-Phosphate | cytosol | 2.7.1.1 | GCK or HK1 or HK2 or HK3 | 16906315, 7061426, 7150652, 8717435
Glucose-6-Phosphate Isomerase | D-Glucose 6-Phosphate <=> D-Fructose 6-Phosphate | cytosol | 5.3.1.9 | GPI | 19064002, 2241164, 8530082
Phosphofructokinase | ATP + D-Fructose 6-Phosphate => H+ + ADP + D-Fructose 1,6-Bisphosphate | cytosol | 2.7.1.11 | PFKP or PFKL or (PFKP and PFKL) or (PFKP and PFKM) or PFKM or (PFKP and PFKL) or PFKL or (PFKL and PFKM) or (PFKM and PFKL) | -
Fructose-Bisphosphatase | H2O + D-Fructose 1,6-Bisphosphate => Orthophosphate + D-Fructose 6-Phosphate | cytosol | 3.1.3.11 | FBP1 or FBP2 | 9678974
Beta-D-Glucose 6-Phosphate Ketol-Isomerase | Beta-D-Glucose-6-Phosphate <=> D-Fructose 6-Phosphate | cytosol | 5.3.1.9 | GPI | -
Phosphoglucomutase | D-Glucose 1-Phosphate <=> D-Glucose 6-Phosphate | cytosol | 5.4.2.2 | PGM1 or PGM2 | 4829444
Alpha-D-Glucose 6-Phosphate Ketol-Isomerase | Beta-D-Glucose-6-Phosphate <=> D-Glucose 6-Phosphate | cytosol | 5.3.1.9 | GPI | -
Enolase | 2-Phospho-D-Glycerate <=> H2O + Phosphoenolpyruvate | cytosol | 4.2.1.11 | ENO1 or ENO3 or ENO3 or ENO2 | 5939, 6626557
GTP:Pyruvate O2-Phosphotransferase | H+ + Phosphoenolpyruvate + GDP => Pyruvate + GTP | cytosol | 2.7.1.40 | PKLR | 1009117, 7154942
Phosphoenolpyruvate Carboxykinase (GTP) | Oxaloacetate + GTP => CO2 + Phosphoenolpyruvate + GDP | cytosol | 4.1.1.32 | PCK1 | 17211624, 17888579, 17888580, 8325643
CTP:Pyruvate O2-Phosphotransferase | H+ + Phosphoenolpyruvate + Cytidine-5'-DIphosphate => Pyruvate + Cytidine-5'-Triphosphate | cytosol | 2.7.1.40 | PKLR | 1009117, 7154942
L-Lactate Dehydrogenase | NAD+ + (S)-Lactate <=> H+ + Pyruvate + NADH | cytosol | 1.1.1.27 | (LDHB and LDHA) or LDHAL6A or LDHC or LDHA or LDHC or UEVLD or LDHB or LDHAL6B | 11377399, 15240094, 2440048
UTP:Pyruvate O2-Phosphotransferase | H+ + Uridine Diphosphate + Phosphoenolpyruvate => Pyruvate + Uridine-5'-TrIphosphate | cytosol | 2.7.1.40 | PKLR | 1009117, 7154942
DATP:Pyruvate O2-Phosphotransferase | H+ + Phosphoenolpyruvate + Deoxyadenosine Diphosphate => Pyruvate + Deoxyadenosine Triphosphate | cytosol | 2.7.1.40 | PKLR | 1009117, 7154942
Hexokinase | Deoxyadenosine Triphosphate + D-Glucose => H+ + Deoxyadenosine Diphosphate + D-Glucose 6-Phosphate | cytosol | 2.7.1.1 | GCK or HK1 or HK2 or HK3 | 16906315, 7061426, 7150652, 8717435
DATP:Pyruvate O2-Phosphotransferase | H+ + Phosphoenolpyruvate + Deoxyguanosine-5'-Diphosphate => Pyruvate + Deoxyguanosine-5'-Triphosphate | cytosol | 2.7.1.40 | PKLR | 1009117, 7154942
Pyruvate Kinase | H+ + ADP + Phosphoenolpyruvate => ATP + Pyruvate | cytosol | 2.7.1.40 | PKM or PKLR or PKM or PKLR or PKM | -
Hexokinase (D-Glucose:ATP) | ATP + D-Glucose => H+ + ADP + D-Glucose 6-Phosphate | cytosol | 2.7.1.1, 2.7.1.2 | HK1 or HKDC1 or GCK or HK1 or HK2 or GCK or HK1 or GCK or HK1 or HK3 or HK1 | -
Carbamoyl Phosphate Phosphotransferase, Endoplasmic Reticulum | H+ + D-Glucose + Carbamoyl Phosphate => CO2 + Ammonium + D-Glucose 6-Phosphate | endoplasmic reticulum | 1.11.1.6 | G6PC1 or G6PC2 or G6PC3 | 11946414, 8384451
Glucose-6-Phosphate Phosphatase, Edoplasmic Reticular | H2O + D-Glucose 6-Phosphate => D-Glucose + Orthophosphate | endoplasmic reticulum | 3.1.3.9 | G6PC2 or G6PC1 or G6PC3 | 10078553, 11297555, 12370122, 12965222, 13129915, 15044018, 8211187, 8407995, 9497333

Genes: ACSS1, ADH1B, ADH1C, ADHFE1, ADH1A, ADH4, ADH6, PTGR3, ADH5, ADH7, AKR1A1, ALDH1B1, ALDH2, ALDH9A1, ALDH3B1, ALDH3A1, ALDH1A2, ALDH3B2, ALDH3A2, CAT, G6PC1, G6PC2, G6PC3, BPGM, PGAM1, PGAM2, CYP2E1, GPD2, DLD, PDHX, PDHA2, PDHB, DLAT, PDHA1, PCK1, PCK2, PKLR, LDHB, LDHA, LDHC, GPD1, GCK, HK1, HK2, HK3, AACS, ACSS2, ENO1, ENO3, ENO2, ALDOA, ALDOC, ALDOB, FBP1, FBP2, GAPDH, GAPDHS, HKDC1, GPI, PGK1, MIA3, PGK2, PGM1, PGM2, TPI1, TPI1P2, RWDD2A, ACYP2, ACYP1, ALDH7A1, ALDH1A1, ALDH1A3, LDHAL6A, UEVLD, LDHAL6B, PFKP, PFKL, PFKM, PKM